Pentose and glucuronate interconversions in Homo sapiens
Subsystem of model_modified (SysBioChalmers/EnzymeConstrained_humanModels), a genome-scale metabolic model of Homo sapiens. It holds 13 reactions and 13 genes.

1. HMR_4592, EC 1.1.1.21
   D-xylose + H+ + NADPH <=> NADP+ + xylitol  (cytosol)
   Genes: AKR1B1 or AKR1B10

2. HMR_4591, EC 1.1.1.15
   NAD+ + xylitol => H+ + L-xylulose + NADH  (cytosol)
   Genes: PECR or MECR
   Evidence: PMID 13373783

3. HMR_4590, EC 1.1.1.10
   H+ + L-xylulose + NADPH => NADP+ + xylitol  (cytosol)
   Genes: DCXR
   Evidence: PMID 28341, 4397414, 6821187

4. HMR_4593, EC 1.1.1.9
   NAD+ + xylitol => D-xylulose + H+ + NADH  (cytosol)
   Genes: SORD

5. HMR_4595, EC 2.7.1.17
   ADP + D-xylulose-5-phosphate + H+ <=> ATP + D-xylulose  (cytosol)
   Genes: XYLB

6. HMR_8353
   3-dehydro-L-gulonate + H+ <=> CO2 + L-xylulose  (cytosol)

7. HMR_8341, EC 1.1.1.21, 1.1.1.2
   H+ + L-arabinose + NADPH => L-arabitol + NADP+  (cytosol)
   Genes: AKR7A2 or AKR1B1 or AKR1A1

8. HMR_8344
   glucuronate + H+ + NADPH <=> L-gulonate + NADP+  (endoplasmic reticulum)
   Genes: AKR1A1

9. HMR_8352
   3-dehydro-L-gulonate + H+ + NADH <=> L-gulonate + NAD+  (cytosol)
   Genes: CRYL1

10. HMR_6537, EC 1.1.1.2
   glucuronate + H+ + NADPH <=> L-gulonate + NADP+  (cytosol)
   Genes: AKR1A1
   Evidence: PMID 1748675

11. HMR_8726
   ATP + D-ribulose => ADP + H+ + ribulose-5-phosphate  (cytosol)
   Genes: RBKS

12. HMR_8727, EC 2.4.1.117
   H2O + UDP-glucuronate => D-glucuronate 1-phosphate + 2 H+ + UMP  (cytosol)
   Genes: ALG5

13. HMR_8729, EC 4.1.1.35
   H2O + UDP-glucuronate => glucuronate + H+ + UDP  (cytosol)
   Genes: UXS1